1263757.3 (emmamglass/PATHGENN): Nicotinate and nicotinamide metabolism
Organism: Mycoplasmoides pneumoniae 54524
12 reactions and 8 genes.
The model file names no subsystems; reactions are grouped by the subsystem or pathway that their identifiers have in BiGG, VMH, KEGG or MetaCyc, so a group may be only a fragment of its pathway.
The model names genes by KEGG entries, such as mpn:MPN267. These are probably homologs, not this organism's own genes.

1. Rxnbwi-19.X (rxn38696_c), EC 2.7.1.23
   ATP + NAD <=> NADP + ADP + H+  (cytosol)
   Genes: mpn:MPN267

2. Nicotinate D-ribonucleoside:orthophosphate ribosyltransferase (rxn01647_c), EC 2.4.2.1
   Nicotinate D-ribonucleoside + Phosphate <=> H+ + Niacin + Ribose 1-phosphate  (cytosol)
   Genes: mpn:MPN062

3. Nicotinate Phosphoribosyltransferase (rxn31946_c), EC 2.4.2.11
   PPi + Nicotinate ribonucleotide <=> Niacin + PRPP  (cytosol)
   Genes: aaxa:NCTC10138_01451

4. Nicotinamide-D-Ribonucleotide:Diphosphate Phospho-Alpha-D-Ribosyltransferase (rxn00941_c), EC 2.4.2.12
   PRPP + Nicotinamide => PPi + Nicotinamide ribonucleotide  (cytosol)
   Genes: mpn:MPN047

5. Atp:Nicotinamide-Nucleotide Adenylyltransferase, Nucleus (rxn35311_c), EC 2.7.7.1, 2.7.7.18
   Nicotinamide ribonucleotide + ATP <=> NAD + PPi  (cytosol)
   Genes: mpm:MPNA3360 or smf:Smon_0517

6. Nicotinamide-D-ribonucleotide amidohydrolase (rxn01669_c), EC 3.5.1.42
   H2O + Nicotinamide ribonucleotide <=> NH3 + Nicotinate ribonucleotide  (cytosol)
   Genes: mpn:MPN254

7. Atp:Nicotinamide-Nucleotide Adenylyltransferase, Nucleus (rxn35310_c), EC 2.7.7.1, 2.7.7.18
   Nicotinate ribonucleotide + ATP => Deamido-NAD + PPi  (cytosol)
   Genes: mpm:MPNA3360 or smf:Smon_0517

8. Nad(+) Synthetase (rxn32216_c), EC 6.3.1.5, 6.3.5.1
   ATP + NH3 + Deamido-NAD => NAD + PPi + AMP + 2 H+  (cytosol)
   Genes: mpn:MPN562

9. Nicotinate-Nucleotide Pyrophosphorylase [Carboxylating] (rxn30194_c), EC 2.4.2.19
   CO2 + PPi + Nicotinate ribonucleotide => H+ + PRPP + Quinolinate  (cytosol)

10. Glycerone Phosphate:Iminosuccinate Alkyltransferase (Cyclizing) (rxn02988_c), EC 2.5.1.72
   Quinolinate + 2 H2O + Phosphate + H+ => Iminoaspartate + Glycerone-phosphate  (cytosol)

11. ATP:N-ribosylnicotinamide 5'-phosphotransferase (rxn01671_c), EC 2.7.1.22
   ATP + N-Ribosylnicotinamide <=> ADP + H+ + Nicotinamide ribonucleotide  (cytosol)
   Genes: smf:Smon_0517

12. N-Ribosylnicotinamide:orthophosphate ribosyltransferase (rxn01646_c), EC 2.4.2.1
   N-Ribosylnicotinamide + Phosphate <=> Nicotinamide + H+ + Ribose 1-phosphate  (cytosol)
   Genes: mpn:MPN062